One subsystem of GCF_000349945.1 (allons42/eBiota), a genome-scale metabolic model of an organism or community that the file does not name: 7 reactions and 4 genes.
The model file names no subsystems; reactions are grouped by the subsystem or pathway that their identifiers have in BiGG, VMH, KEGG or MetaCyc, so a group may be only a fragment of its pathway.

1. 4 hydroxyphenylacetate 3 monooxygenase FADH2, EC 1.14.14.9
   Flavin adenine dinucleotide reduced + O2 + 4-Hydroxyphenylacetate -> Flavin adenine dinucleotide oxidized + H2O + 3-4-Dihydroxyphenylacetate  (cytosol)
   Genes: WP_015437392.1

2. 3 4 dihydroxyphenylacetate 2 3 dioxygenase, EC 1.13.11.15
   O2 + 3-4-Dihydroxyphenylacetate -> H+ + 2-Hydroxy-5-carboxymethylmuconate-Semialdehyde  (cytosol)

3. 5 carboxymethyl 2 hydroxymuconate delta isomerase, EC 5.3.3.10
   5-Carboxymethyl-2-hydroxymuconate -> 5-Carboxy-2-oxohept-3-enedioate  (cytosol)

4. 5 carboxy 2 oxohept 3 enedioate decarboxylation
   H+ + 5-Carboxy-2-oxohept-3-enedioate -> CO2 + 2-Hydroxyhepta-2-4-dienedioate  (cytosol)
   Genes: WP_015437471.1 or WP_015437981.1

5. 2hh24dd hydratase
   H2O + 2-Hydroxyhepta-2-4-dienedioate -> 4-Hydroxy-2-ketopimelate  (cytosol)
   Genes: WP_015434441.1

6. 4h2kpi Lyase, EC 4.1.2.52
   4-Hydroxy-2-ketopimelate -> Pyruvate + Succinic semialdehyde  (cytosol)

7. 4 hydroxyphenylacetate 3 monooxygenase nadh, EC 1.14.14.9
   H+ + Nicotinamide adenine dinucleotide - reduced + O2 + 4-Hydroxyphenylacetate -> H2O + Nicotinamide adenine dinucleotide + 3-4-Dihydroxyphenylacetate  (cytosol)
   Genes: WP_015437392.1

Subsystem: 4 hydroxyphenylacetate catabolism